Brevundimonas-naejangsanensis (paromita98/RECONSTRUCTION-OF-GENOME-SCALE-METABOLIC-MODEL): glyoxylate cycle
Organism: Brevundimonas naejangsanensis
13 reactions and 3 genes.

- NAD + L-Malate ⇌ H+ + NADH + Oxaloacetate in the cytosol. (S)-malate:NAD+ oxidoreductase (EC 1.1.1.37), encoded by NZ_CP032707_1_1046456_1045521.
- H2O + Acetyl-CoA + Oxaloacetate → H+ + CoA + Citrate in the cytosol. acetyl-CoA:oxaloacetate C-acetyltransferase (thioester-hydrolysing) (EC 2.3.3.3, 2.3.3.16, 2.3.3.1, 4.1.3.7), no gene assigned.
- Citrate ⇌ Isocitrate in the cytosol. citrate hydroxymutase (EC 4.2.1.3, 4.2.1.4), no gene assigned.
- Isocitrate ⇌ Glyoxalate + Succinate in the cytosol. isocitrate glyoxylate-lyase (succinate-forming) (EC 4.1.3.1), encoded by NZ_CP032707_1_1901009_1902238.
- D-threo-Isocitric acid ⇌ Glyoxalate + Succinate in the cytosol. isocitrate glyoxylate-lyase (succinate-forming) (EC 4.1.3.1), encoded by NZ_CP032707_1_1901009_1902238.
- D-erythro-Isocitric acid ⇌ Glyoxalate + Succinate in the cytosol. isocitrate glyoxylate-lyase (succinate-forming) (EC 4.1.3.1), encoded by NZ_CP032707_1_1901009_1902238.
- H2O + Glyoxalate + Acetyl-CoA → H+ + CoA + L-Malate in the cytosol. acetyl-CoA:glyoxylate C-acetyltransferase (thioester-hydrolysing, carboxymethyl-forming) (EC 2.3.3.9, 4.1.3.2), encoded by NZ_CP032707_1_1972974_1975094.
- Isocitrate ⇌ H2O + cis-Aconitate in the cytosol. isocitrate hydro-lyase (cis-aconitate-forming) (EC 4.2.1.3, 4.2.1.4), no gene assigned.
- Citrate ⇌ H2O + cis-Aconitate in the cytosol. citrate hydro-lyase (cis-aconitate-forming) (EC 4.2.1.3, 4.2.1.4), no gene assigned.
- D-threo-Isocitric acid ⇌ H2O + cis-Aconitate in the cytosol. isocitrate hydro-lyase (cis-aconitate-forming) (EC 4.2.1.3, 4.2.1.4), no gene assigned.
- D-erythro-Isocitric acid ⇌ H2O + cis-Aconitate in the cytosol. isocitrate hydro-lyase (cis-aconitate-forming) (EC 4.2.1.3, 4.2.1.4), no gene assigned.
- Citrate ⇌ D-threo-Isocitric acid in the cytosol. citrate hydroxymutase (EC 4.2.1.3, 4.2.1.4), no gene assigned.
- Citrate ⇌ D-erythro-Isocitric acid in the cytosol. citrate hydroxymutase (EC 4.2.1.3, 4.2.1.4), no gene assigned.

Genes: NZ_CP032707_1_1046456_1045521, NZ_CP032707_1_1972974_1975094, NZ_CP032707_1_1901009_1902238